Path2Models BMID000000140602: Nitrotoluene degradation
Organism: Burkholderia gladioli (strain BSR3)
3 reactions and 2 genes.
The model assigns no subsystems; reactions are grouped by the KEGG pathway of their KEGG reaction, so a group may be only a fragment of its pathway. Arrows are two-way because the pipeline did not curate directions.

1. R08042 (MNXR17785_i), EC 1.-.-.-
   H2O + 2-hydroxylamino-4,6-dinitrotoluene + 2 NAD(+) ⇌ 2 H(+) + 2 NADH(2-) + 2,4,6-trinitrotoluene  (intracellular)
   Genes: bgla_2g10010 or bgla_2g28510
   KEGG R08042

2. R08017 (MNXR17762_i), EC 1.-.-.-
   2 H(+) + 2 NADH(2-) + 2,4,6-trinitrotoluene ⇌ 4-hydroxylamino-2,6-dinitrotoluene + H2O + 2 NAD(+)  (intracellular)
   Genes: bgla_2g10010 or bgla_2g28510
   KEGG R08017

3. R08014 (MNXR8970_i), EC 1.-.-.-, 1.7.1.-
   2 H(+) + 2,4,6-trinitrotoluene + 2 NADPH ⇌ 4-hydroxylamino-2,6-dinitrotoluene + H2O + 2 NADP(+)  (intracellular)
   Genes: bgla_2g10010 or bgla_2g28510
   KEGG R08014